superpathway of mycolate biosynthesis in an organism or community that the file does not name
Subsystem of soybeangeorge (diCenzo-Lab/011_2023_Soybean_FBA), a genome-scale metabolic model of an organism or community that the file does not name. It holds 19 reactions.
The model file names no subsystems; reactions are grouped by the subsystem or pathway that their identifiers have in BiGG, VMH, KEGG or MetaCyc, so a group may be only a fragment of its pathway.

1. RXN-10060
   NADP+ + a (R)-3-hydroxycerotoyl-[acp] -> H+ + NADPH + a 3-oxo-cerotoyl-[acp]  (cytosol)

2. 3-hydroxycerotyl-[acp] dehydrase
   a (R)-3-hydroxycerotoyl-[acp] -> H2O + a trans-hexacos-2-enoyl-[acp]  (cytosol)

3. trans-hexacos-2-enoyl-[acp] reductase
   NAD c + a cerotoyl-[acp] -> H+ + NADH + a trans-hexacos-2-enoyl-[acp]  (cytosol)

4. cis-delta19-3-oxo-C38:1-[acyl-carrier protein] reductase
   NADP+ + a cis-delta19-3-hydroxyC38:1-[acp] -> H+ + NADPH + a cis-delta19-3-oxo-C38:1-[acp]  (cytosol)

5. cis-delta11-3-oxo-C30:1-[acyl-carrier protein] reductase
   NADP+ + a cis-delta11-3-hydroxyC30:1-[acp] -> H+ + NADPH + a cis-delta11-3-oxo-C30:1-[acp]  (cytosol)

6. cis-delta13-3-oxo-C32:1-[acyl-carrier protein] reductase
   NADP+ + a cis-delta13-3-hydroxyC32:1-[acp] -> H+ + NADPH + a cis-delta13-3-oxo-C32:1-[acp]  (cytosol)

7. 3-hydroxyarchidoyl-[acp] dehydrase
   a (R)-3-hydroxyarachidoyl-[acp] -> H2O + a trans-eicos-2-enoyl-[acp]  (cytosol)

8. 3-oxo-arachidoyl-[acp] reductase
   NADP+ + a (R)-3-hydroxyarachidoyl-[acp] -> H+ + NADPH + a 3-oxo-arachidoyl-[acp]  (cytosol)

9. cis-delta15-3-oxo-C34:1-[acyl-carrier protein] reductase
   NADP+ + a cis-delta15-3-hydroxyC34:1-[acp] -> H+ + NADPH + a cis-delta15-3-oxo-C34:1-[acp]  (cytosol)

10. 3-hydroxybehenoyl-[acyl-carrier protein] dehydratase
   a (R)-3-hydroxybehenoyl-[acp] -> H2O + a trans-docos-2-enoyl-[acp]  (cytosol)

11. cis-delta7-3-oxo-C26:1-[acyl-carrier protein] reductase
   NADP+ + a cis-delta7-3-hydroxyC26:1-[acp] -> H+ + NADPH + a cis-delta7-3-oxo-C26:1-[acp]  (cytosol)

12. trans-eicos-2-enoyl-[acyl-carrier protein] reductase (NADPH, B-specific)
   NAD c + an arachidoyl-[acp] -> H+ + NADH + a trans-eicos-2-enoyl-[acp]  (cytosol)

13. 3-oxobehenoyl-[acyl-carrier protein] reductase
   NADP+ + a (R)-3-hydroxybehenoyl-[acp] -> H+ + NADPH + a 3-oxo-behenoyl-[acp]  (cytosol)

14. 3-hydroxybehenoyl-[acp] dehydrase
   a (R)-3-hydroxybehenoyl-[acp] -> H2O + a trans-docos-2-enoyl-[acp]  (cytosol)

15. trans-docos-2-enoyl-[acyl-carrier protein] reductase (NADPH, B-specific)
   NAD c + a behenoyl-[acp] -> H+ + NADH + a trans-docos-2-enoyl-[acp]  (cytosol)

16. 3-oxo-lignoceroyl-[acyl-carrier protein] reductase
   NADP+ + a (R)-3-hydroxylignoceroyl-[acp] -> H+ + NADPH + a 3-oxo-lignoceroyl-[acp]  (cytosol)

17. 3-hydroxylignoceroyl-[acyl-carrier protein] dehydratase
   a (R)-3-hydroxylignoceroyl-[acp] -> H2O + a trans-tetracos-2-enoyl-[acp]  (cytosol)

18. trans-tetracos-2-enoyl-[acyl-carrier protein] reductase
   NAD c + a lignoceroyl-[acp] -> H+ + NADH + a trans-tetracos-2-enoyl-[acp]  (cytosol)

19. cis-delta17-3-oxo-C36:1-[acyl-carrier protein] reductase
   NADP+ + a cis-delta17-3-hydroxyC36:1-[acp] -> H+ + NADPH + a cis-delta17-3-oxo-C36:1-[acp]  (cytosol)